AGORA2 Staphylococcus aureus M0060: Transport, extracellular (part 1 of 2)
Organism: Staphylococcus aureus M0060
190 reactions and 146 genes.

reaction | equation | compartment | EC | gene rule | PMID
2-Oxobutanoate transport via proton symport, reversible | 2-Oxobutanoate [extracellular space] + proton [extracellular space] <-> 2-Oxobutanoate [cytosol] + proton [cytosol] | several | - | - | -
Acetaldehyde Reversible Transport | Acetaldehyde [extracellular space] <-> Acetaldehyde [cytosol] | several | - | - | -
N-Acetyl-D-glucosamine transport via PEP:Pyr PTS | N-acetyl-D-glucosamine [extracellular space] + Phosphoenolpyruvate [cytosol] -> N-acetyl-D-glucosamine 6-phosphate(2-) [cytosol] + Pyruvate [cytosol] | several | 2.7.1.69 | UEY_RS12095 and (UEY_RS08200 or UEY_RS16370) and (UEY_RS08200 or UEY_RS16370) and unknown gene | -
N-acetylneuraminic acid uptake via ABC transporter | N-acetylneuraminate [extracellular space] + ATP [cytosol] + Water [cytosol] -> N-acetylneuraminate [cytosol] + ADP [cytosol] + proton [cytosol] + hydrogenphosphate [cytosol] | several | - | - | -
R acetoin diffusion | (R)-Acetoin [extracellular space] <-> (R)-Acetoin [cytosol] | several | - | - | -
acetate transporter | Acetate [extracellular space] <-> Acetate [cytosol] | several | - | - | -
Adenosine Transport Cnt3 | Adenosine [extracellular space] + proton [extracellular space] <-> Adenosine [cytosol] + proton [cytosol] | several | - | UEY_RS09415 | -
2-oxoglutarate reversible transport via symport | 2-Oxoglutarate [extracellular space] + proton [extracellular space] <-> 2-Oxoglutarate [cytosol] + proton [cytosol] | several | - | UEY_RS06875 | -
L-alanyl-L-aspartate transport via ABC system | L-alanyl-L-aspartate [extracellular space] + ATP [cytosol] + Water [cytosol] -> ADP [cytosol] + L-alanyl-L-aspartate [cytosol] + proton [cytosol] + hydrogenphosphate [cytosol] | several | - | (UEY_RS11635 or UEY_RS11655) or (UEY_RS11625 or UEY_RS11665) or (UEY_RS11650 or UEY_RS11630) or UEY_RS05760 or (UEY_RS08060 or UEY_RS11645 or UEY_RS11640) | -
L-alanyl-L-glutamine transport via ABC system | L-alanyl-L-glutamine [extracellular space] + ATP [cytosol] + Water [cytosol] -> ADP [cytosol] + L-alanyl-L-glutamine [cytosol] + proton [cytosol] + hydrogenphosphate [cytosol] | several | - | (UEY_RS11655 or UEY_RS11635) or (UEY_RS11665 or UEY_RS11625) or (UEY_RS11650 or UEY_RS11630) or UEY_RS05760 or (UEY_RS11640 or UEY_RS08060 or UEY_RS11645) | -
L-alanyl-L-glutamate transport via ABC system | L-alanyl-L-glutamate [extracellular space] + ATP [cytosol] + Water [cytosol] -> ADP [cytosol] + L-alanyl-L-glutamate [cytosol] + proton [cytosol] + hydrogenphosphate [cytosol] | several | - | (UEY_RS11655 or UEY_RS11635) or (UEY_RS11665 or UEY_RS11625) or (UEY_RS11650 or UEY_RS11630) or UEY_RS05760 or (UEY_RS08060 or UEY_RS11645 or UEY_RS11640) | -
L-alanylglycine transport via ABC system | L-alanylglycine [extracellular space] + ATP [cytosol] + Water [cytosol] -> ADP [cytosol] + L-alanylglycine [cytosol] + proton [cytosol] + hydrogenphosphate [cytosol] | several | - | (UEY_RS11635 or UEY_RS11655) or (UEY_RS11625 or UEY_RS11665) or (UEY_RS11630 or UEY_RS11650) or UEY_RS05760 or (UEY_RS11645 or UEY_RS08060 or UEY_RS11640) | -
L-alanyl-L-histidine transport via ABC system | L-alanyl-L-histidine [extracellular space] + ATP [cytosol] + Water [cytosol] -> ADP [cytosol] + L-alanyl-L-histidine [cytosol] + proton [cytosol] + hydrogenphosphate [cytosol] | several | - | (UEY_RS11635 or UEY_RS11655) or (UEY_RS11625 or UEY_RS11665) or (UEY_RS11650 or UEY_RS11630) or UEY_RS05760 or (UEY_RS11640 or UEY_RS08060 or UEY_RS11645) | -
L-alanyl-L-leucine transport via ABC system | L-alanyl-L-leucine [extracellular space] + ATP [cytosol] + Water [cytosol] -> ADP [cytosol] + L-alanyl-L-leucine [cytosol] + proton [cytosol] + hydrogenphosphate [cytosol] | several | - | (UEY_RS11655 or UEY_RS11635) or (UEY_RS11665 or UEY_RS11625) or (UEY_RS11650 or UEY_RS11630) or UEY_RS05760 or (UEY_RS11645 or UEY_RS08060 or UEY_RS11640) | -
Transport of Alanine via Pat4 | L-alanine [extracellular space] <-> L-alanine [cytosol] | several | - | 1157008.3.295.peg or 1157008.3.2248.peg | -
L-alanyl-L-threonine transport via ABC system | L-alanyl-L-threonine [extracellular space] + ATP [cytosol] + Water [cytosol] -> ADP [cytosol] + L-alanyl-L-threonine [cytosol] + proton [cytosol] + hydrogenphosphate [cytosol] | several | - | (UEY_RS11655 or UEY_RS11635) or (UEY_RS11665 or UEY_RS11625) or (UEY_RS11630 or UEY_RS11650) or UEY_RS05760 or (UEY_RS11640 or UEY_RS08060 or UEY_RS11645) | -
L-alanine transport in via proton symport | L-alanine [extracellular space] + proton [extracellular space] -> L-alanine [cytosol] + proton [cytosol] | several | - | UEY_RS14450 | -
Alanine-Sodium Symporter | L-alanine [extracellular space] + Sodium [extracellular space] -> L-alanine [cytosol] + Sodium [cytosol] | several | - | UEY_RS11750 | -
arbutin transport via PEP:Pyr PTS | Arbutin [extracellular space] + Phosphoenolpyruvate [cytosol] -> Arbutin 6-phosphate [cytosol] + Pyruvate [cytosol] | several | - | unknown genes and UEY_RS12095 and unknown gene | -
L-arabinose transport via ABC system | L-arabinose [extracellular space] + ATP [cytosol] + Water [cytosol] -> ADP [cytosol] + L-arabinose [cytosol] + proton [cytosol] + hydrogenphosphate [cytosol] | several | 3.6.3.17 | UEY_RS07945 | -
L-arginine transport via ABC system | L-arginine [extracellular space] + ATP [cytosol] + Water [cytosol] -> ADP [cytosol] + L-arginine [cytosol] + proton [cytosol] + hydrogenphosphate [cytosol] | several | 3.6.3.21 | 1157008.3.2406_30.peg | -
Y+Lat2 Utilized Transport | L-arginine [extracellular space] + Ornithine [cytosol] <-> L-arginine [cytosol] + Ornithine [extracellular space] | several | - | 1157008.3.1694.peg or 1157008.3.485.peg or 1157008.3.624.peg | -
arsenobetaine transport in via ABC system | Arsenobetaine [extracellular space] + ATP [cytosol] + Water [cytosol] -> ADP [cytosol] + Arsenobetaine [cytosol] + proton [cytosol] + hydrogenphosphate [cytosol] | several | - | unknown gene and UEY_RS10405 and unknown gene | -
arsenobetaine transport in via proton symport | Arsenobetaine [extracellular space] + proton [extracellular space] <-> Arsenobetaine [cytosol] + proton [cytosol] | several | - | UEY_RS14415 or UEY_RS04400 | -
arsenite transport via diffusion | arsenite [extracellular space] <-> arsenite [cytosol] | several | - | UEY_RS16595 | -
Arsenate transport via permease | arsenate [extracellular space] <-> arsenate [cytosol] | several | - | UEY_RS16595 | -
L-aspartate reversible transport via proton symport | L-aspartate [extracellular space] + proton [extracellular space] <-> L-aspartate [cytosol] + proton [cytosol] | several | - | UEY_RS05350 | -
Biotin transport via ABC system | ATP [cytosol] + Biotin [extracellular space] + Water [cytosol] -> ADP [cytosol] + Biotin [cytosol] + proton [cytosol] + hydrogenphosphate [cytosol] | several | - | - | -
Benzamide transport via proton symport | Benzamide [extracellular space] + proton [extracellular space] <-> Benzamide [cytosol] + proton [cytosol] | several | - | - | -
beta-glucuronidase reaction product export Benzoate | benzoate [cytosol] -> benzoate [extracellular space] | several | - | - | -
Calcium transport via proton antiport, irreversible | calcium(2+) [extracellular space] + proton [cytosol] -> calcium(2+) [cytosol] + proton [extracellular space] | several | - | - | -
cadmium transport out via ABC system | ATP [cytosol] + Cadmium [cytosol] + Water [cytosol] -> ADP [cytosol] + Cadmium [extracellular space] + proton [cytosol] + hydrogenphosphate [cytosol] | several | 3.6.3.3, 3.6.3.46 | UEY_RS06200 | -
L-cysteinylglycine transport via ABC system | ATP [cytosol] + L-cysteinylglycine [extracellular space] + Water [cytosol] -> ADP [cytosol] + L-cysteinylglycine [cytosol] + proton [cytosol] + hydrogenphosphate [cytosol] | several | - | (UEY_RS11655 or UEY_RS11635) or (UEY_RS11625 or UEY_RS11665) or (UEY_RS11650 or UEY_RS11630) or UEY_RS05760 or (UEY_RS11640 or UEY_RS11645 or UEY_RS08060) | -
choline transport via ABC system | ATP [cytosol] + Choline [extracellular space] + Water [cytosol] -> ADP [cytosol] + Choline [cytosol] + proton [cytosol] + hydrogenphosphate [cytosol] | several | - | (UEY_RS05660 and UEY_RS05665 and UEY_RS05670 and UEY_RS05655) or UEY_RS10410 | -
choline transport via proton symport, reversible | Choline [extracellular space] + proton [extracellular space] <-> Choline [cytosol] + proton [cytosol] | several | - | UEY_RS06480 | -
Choline ABC transport | ATP [cytosol] + Choline sulfate [extracellular space] + Water [cytosol] -> ADP [cytosol] + Choline sulfate [cytosol] + proton [cytosol] + hydrogenphosphate [cytosol] | several | - | UEY_RS05660 and UEY_RS05665 and UEY_RS05670 and UEY_RS05655 | -
CO2 Transporter via Diffusion | Carbon dioxide [extracellular space] <-> Carbon dioxide [cytosol] | several | - | - | -
cobalt transport in/out via permease (no H+) | Co2+ [cytosol] <-> Co2+ [extracellular space] | several | - | UEY_RS05320 or UEY_RS05170 | -
L-carnitine transport via ABC system | ATP [cytosol] + L-Carnitine [extracellular space] + Water [cytosol] -> ADP [cytosol] + L-Carnitine [cytosol] + proton [cytosol] + hydrogenphosphate [cytosol] | several | - | UEY_RS05660 and UEY_RS05665 and UEY_RS05670 and UEY_RS05655 | -
Crotono-betaine ABC transport | ATP [cytosol] + crotonobetaine [extracellular space] + Water [cytosol] -> ADP [cytosol] + crotonobetaine [cytosol] + proton [cytosol] + hydrogenphosphate [cytosol] | several | - | unknown genes and UEY_RS10405 | -
L-cysteine transport via ABC system | ATP [cytosol] + L-cysteine [extracellular space] + Water [cytosol] -> ADP [cytosol] + L-cysteine [cytosol] + proton [cytosol] + hydrogenphosphate [cytosol] | several | 3.6.3.21 | UEY_RS05500 | -
cytidine transport in via proton symport | Cytidine [extracellular space] + proton [extracellular space] -> Cytidine [cytosol] + proton [cytosol] | several | - | UEY_RS09415 | -
Cytidine Transport in via Sodium Symport | Cytidine [extracellular space] + Sodium [extracellular space] -> Cytidine [cytosol] + Sodium [cytosol] | several | - | UEY_RS08425 | -
diacetyl transport out via proton antiport | Diacetyl [cytosol] + proton [extracellular space] -> Diacetyl [extracellular space] + proton [cytosol] | several | - | - | -
deoxyadenosine transport in via proton symport reversible | 2-deoxyadenosine [extracellular space] + proton [extracellular space] <-> 2-deoxyadenosine [cytosol] + proton [cytosol] | several | - | UEY_RS09415 and unknown gene | -
D-Alanine Transport via Proton Symport | D-alanine [extracellular space] + proton [extracellular space] <-> D-alanine [cytosol] + proton [cytosol] | several | - | (UEY_RS16225 or UEY_RS05620) or UEY_RS14450 or ((UEY_RS16225 or UEY_RS05620) and unknown gene) | -
deoxycytidine transport in via proton symport reversible | Deoxycytidine [extracellular space] + proton [extracellular space] <-> Deoxycytidine [cytosol] + proton [cytosol] | several | - | UEY_RS09415 | -
Gemcitabine (2,2-difluorodeoxycytidine) Purine nucleoside ABC transporter | ATP [cytosol] + Gemcitabine [extracellular space] + Water [cytosol] -> ADP [cytosol] + Gemcitabine [cytosol] + proton [cytosol] + hydrogenphosphate [cytosol] | several | - | - | -
2,2-Difluorodeoxyuridine export | 2,2-Difluorodeoxyuridine [cytosol] -> 2,2-Difluorodeoxyuridine [extracellular space] | several | - | - | -
deoxyguanosine transport in via proton symport | Deoxyguanosine [extracellular space] + proton [extracellular space] -> Deoxyguanosine [cytosol] + proton [cytosol] | several | - | UEY_RS09415 | -
deoxyinosine transport in via proton symport | Deoxyinosine [extracellular space] + proton [extracellular space] -> Deoxyinosine [cytosol] + proton [cytosol] | several | - | UEY_RS09415 | -
Deoxyribose transport via ABC system | ATP [cytosol] + 2-deoxy-D-ribose [extracellular space] + Water [cytosol] -> ADP [cytosol] + 2-deoxy-D-ribose [cytosol] + proton [cytosol] + hydrogenphosphate [cytosol] | several | - | unknown genes and UEY_RS08220 | -
d_Serine transport via proton symport | proton [extracellular space] + D-serine [extracellular space] <-> proton [cytosol] + D-serine [cytosol] | several | - | UEY_RS16225 or UEY_RS05620 | -
deoxyuridine transport in via proton symport | Deoxyuridine [extracellular space] + proton [extracellular space] -> Deoxyuridine [cytosol] + proton [cytosol] | several | - | UEY_RS09415 | -
D-Lactate Transport via Proton Symport | proton [extracellular space] + D-lactate [extracellular space] <-> proton [cytosol] + D-lactate [cytosol] | several | - | - | -
ethanol reversible transport via proton symport | Ethanol [extracellular space] + proton [extracellular space] <-> Ethanol [cytosol] + proton [cytosol] | several | - | - | -
Fucose 1-phosphate transport via phosphate antiport | L-Fucose 1-phosphate [extracellular space] + 2 hydrogenphosphate [cytosol] <-> L-Fucose 1-phosphate [cytosol] + 2 hydrogenphosphate [extracellular space] | several | - | UEY_RS07985 | -
iron (II) transport via ABC system | ATP [cytosol] + Fe2+ [extracellular space] + Water [cytosol] -> ADP [cytosol] + Fe2+ [cytosol] + proton [cytosol] + hydrogenphosphate [cytosol] | several | - | UEY_RS06325 or UEY_RS06165 | -
iron (III) transport via ABC system | ATP [cytosol] + Fe3+ [extracellular space] + Water [cytosol] -> ADP [cytosol] + Fe3+ [cytosol] + proton [cytosol] + hydrogenphosphate [cytosol] | several | 3.6.3.30 | - | -
iron III transport | Fe3+ [extracellular space] -> Fe3+ [cytosol] | several | - | UEY_RS08570 and UEY_RS08575 | -
Ferrichrome transport via ABC module | ATP [cytosol] + Ferrichrome [extracellular space] + Water [cytosol] -> ADP [cytosol] + Ferrichrome [cytosol] + proton [cytosol] + hydrogenphosphate [cytosol] | several | - | (UEY_RS10475 and (UEY_RS10465 or UEY_RS10460) and UEY_RS10470) or (UEY_RS10040 and unknown genes or (UEY_RS04350 and UEY_RS04355) or (UEY_RS07460 or UEY_RS04360 or UEY_RS11870) | -
iron (III) dicitrate transport via ABC system | ATP [cytosol] + 2 Citrate [extracellular space] + Fe3+ [extracellular space] + Water [cytosol] -> ADP [cytosol] + 2 Citrate [cytosol] + Fe3+ [cytosol] + proton [cytosol] + hydrogenphosphate [cytosol] | several | - | UEY_RS09855 | -
Folate Transport by ABCa11 | ATP [cytosol] + Folate [cytosol] + Water [cytosol] -> ADP [cytosol] + Folate [extracellular space] + proton [cytosol] + hydrogenphosphate [cytosol] | several | - | 1157008.3.81_27.peg | -
formate transport in via proton symport | Formate [extracellular space] + proton [extracellular space] <-> Formate [cytosol] + proton [cytosol] | several | - | UEY_RS08390 or UEY_RS05445 | -
D-fructose transport via PEP:Pyr PTS | D-Fructose [extracellular space] + Phosphoenolpyruvate [cytosol] -> D-Fructose 1-phosphate [cytosol] + Pyruvate [cytosol] | several | - | unknown gene and UEY_RS10300 and UEY_RS10300 and UEY_RS12095 and UEY_RS10300 | -
Glucose-6-phosphate transport via phosphate antiport | D-Glucose 6-phosphate [extracellular space] + 2 hydrogenphosphate [cytosol] -> D-Glucose 6-phosphate [cytosol] + 2 hydrogenphosphate [extracellular space] | several | - | UEY_RS07985 | -
Galactitol transport via PEP:Pyr PTS | galactitol [extracellular space] + Phosphoenolpyruvate [cytosol] -> Galactitol 1-phosphate [cytosol] + Pyruvate [cytosol] | several | - | UEY_RS08105 and UEY_RS08100 and unknown gene and UEY_RS08110 and UEY_RS12095 | -
D-galactose transport via ABC system | ATP [cytosol] + D-Galactose [extracellular space] + Water [cytosol] -> ADP [cytosol] + D-Galactose [cytosol] + proton [cytosol] + hydrogenphosphate [cytosol] | several | 3.6.3.17 | - | -
D-glucosamine transport via PEP:Pyr PTS | D-Glucosamine [extracellular space] + Phosphoenolpyruvate [cytosol] -> D-Glucosamine 6-phosphate [cytosol] + Pyruvate [cytosol] | several | - | UEY_RS12095 and unknown gene | -
gbbtn[c] ABC transport | ATP [cytosol] + gamma-butyrobetaine [extracellular space] + Water [cytosol] -> ADP [cytosol] + gamma-butyrobetaine [cytosol] + proton [cytosol] + hydrogenphosphate [cytosol] | several | - | unknown gene and UEY_RS10405 and unknown gene | -
D-gluconate transport via proton symport, reversible | D-gluconate [extracellular space] + proton [extracellular space] <-> D-gluconate [cytosol] + proton [cytosol] | several | - | UEY_RS05935 | -
D-glucose transport via ABC system | ATP [cytosol] + D-glucose [extracellular space] + Water [cytosol] -> ADP [cytosol] + D-glucose [cytosol] + proton [cytosol] + hydrogenphosphate [cytosol] | several | 3.6.3.17 | UEY_RS07945 | -
D-glucose transport via PEP:Pyr PTS | D-glucose [extracellular space] + Phosphoenolpyruvate [cytosol] -> D-Glucose 6-phosphate [cytosol] + Pyruvate [cytosol] | several | - | ((UEY_RS07825 or UEY_RS06105 or UEY_RS14770) and (UEY_RS07825 or UEY_RS06105) and (UEY_RS06105 or UEY_RS07825)) or ((UEY_RS07825 or UEY_RS06105 or UEY_RS14770) and (UEY_RS06105 or UEY_RS07825) and UEY_RS12095 and unknown gene and (UEY_RS06105 or UEY_RS07825)) or (UEY_RS08085 and UEY_RS08085) | -
L-glutamine transport via ABC system | ATP [cytosol] + L-glutamine [extracellular space] + Water [cytosol] -> ADP [cytosol] + L-glutamine [cytosol] + proton [cytosol] + hydrogenphosphate [cytosol] | several | 3.6.3.21 | 1157008.3.2405_24.peg | -
L-glutamate transport via ABC system | ATP [cytosol] + L-glutamate [extracellular space] + Water [cytosol] -> ADP [cytosol] + L-glutamate [cytosol] + proton [cytosol] + hydrogenphosphate [cytosol] | several | 3.6.3.21 | UEY_RS17040 | -
L-glutamate transport via proton symport, reversible | L-glutamate [extracellular space] + proton [extracellular space] <-> L-glutamate [cytosol] + proton [cytosol] | several | - | UEY_RS05350 | -
Glycyl-L-asparagine transport via ABC system | ATP [cytosol] + Glycyl-L-asparagine [extracellular space] + Water [cytosol] -> ADP [cytosol] + Glycyl-L-asparagine [cytosol] + proton [cytosol] + hydrogenphosphate [cytosol] | several | - | (UEY_RS11655 or UEY_RS11635) or (UEY_RS11625 or UEY_RS11665) or (UEY_RS11630 or UEY_RS11650) or UEY_RS05760 or (UEY_RS11640 or UEY_RS08060 or UEY_RS11645) | -
Glycyl-L-aspartate transport via ABC system | ATP [cytosol] + Glycyl-L-aspartate [extracellular space] + Water [cytosol] -> ADP [cytosol] + Glycyl-L-aspartate [cytosol] + proton [cytosol] + hydrogenphosphate [cytosol] | several | - | (UEY_RS11635 or UEY_RS11655) or (UEY_RS11665 or UEY_RS11625) or (UEY_RS11650 or UEY_RS11630) or UEY_RS05760 or (UEY_RS11640 or UEY_RS08060 or UEY_RS11645) | -
Glycine betaine transport via ABC system | ATP [cytosol] + glycine betaine [extracellular space] + Water [cytosol] -> ADP [cytosol] + glycine betaine [cytosol] + proton [cytosol] + hydrogenphosphate [cytosol] | several | - | unknown genes and UEY_RS10405) or UEY_RS10405 | -
Glycine betaine transport via proton symport, reversible | glycine betaine [extracellular space] + proton [extracellular space] <-> glycine betaine [cytosol] + proton [cytosol] | several | - | UEY_RS04400 or UEY_RS14415 | -
glycerol-3-phosphate transport in via proton symport irreversible | Glycerol 3-phosphate [extracellular space] + proton [extracellular space] -> Glycerol 3-phosphate [cytosol] + proton [cytosol] | several | - | UEY_RS08540 | -
Gly-Cys ABC transporter | ATP [cytosol] + Gly-Cys [extracellular space] + Water [cytosol] -> ADP [cytosol] + Gly-Cys [cytosol] + proton [cytosol] + hydrogenphosphate [cytosol] | several | - | (UEY_RS11635 or UEY_RS11655) or (UEY_RS11625 or UEY_RS11665) or (UEY_RS11650 or UEY_RS11630) or UEY_RS05760 or (UEY_RS11645 or UEY_RS08060 or UEY_RS11640) | -
Glycerol Transport via Channel | Glycerol [cytosol] <-> Glycerol [extracellular space] | several | - | UEY_RS14160 | -
Glycyl-L-glutamine transport via ABC system | ATP [cytosol] + Glycyl-L-glutamine [extracellular space] + Water [cytosol] -> ADP [cytosol] + Glycyl-L-glutamine [cytosol] + proton [cytosol] + hydrogenphosphate [cytosol] | several | - | (UEY_RS11655 or UEY_RS11635) or (UEY_RS11625 or UEY_RS11665) or (UEY_RS11630 or UEY_RS11650) or UEY_RS05760 or (UEY_RS11645 or UEY_RS08060 or UEY_RS11640) | -
Glycyl-L-glutamate transport via ABC system | ATP [cytosol] + Glycyl-L-glutamate [extracellular space] + Water [cytosol] -> ADP [cytosol] + Glycyl-L-glutamate [cytosol] + proton [cytosol] + hydrogenphosphate [cytosol] | several | - | (UEY_RS11635 or UEY_RS11655) or (UEY_RS11665 or UEY_RS11625) or (UEY_RS11650 or UEY_RS11630) or UEY_RS05760 or (UEY_RS11645 or UEY_RS08060 or UEY_RS11640) | -
Transport of Glycylleucine by the Apical Pept1 Amino Acid Transporters | Glycylleucine [extracellular space] + proton [extracellular space] -> Glycylleucine [cytosol] + proton [cytosol] | several | - | (UEY_RS11655 or UEY_RS11635) or (UEY_RS11665 or UEY_RS11625) or (UEY_RS11650 or UEY_RS11630) or UEY_RS05760 or (UEY_RS11640 or UEY_RS08060 or UEY_RS11645) | -
Glycyl-L-methionine transport via ABC system | ATP [cytosol] + Glycyl-L-methionine [extracellular space] + Water [cytosol] -> ADP [cytosol] + Glycyl-L-methionine [cytosol] + proton [cytosol] + hydrogenphosphate [cytosol] | several | - | (UEY_RS11635 or UEY_RS11655) or (UEY_RS11625 or UEY_RS11665) or (UEY_RS11630 or UEY_RS11650) or UEY_RS05760 or (UEY_RS11640 or UEY_RS08060 or UEY_RS11645) | -
Glycyl-L-phenylalanine transport via ABC system | ATP [cytosol] + Glycylphenylalanine [extracellular space] + Water [cytosol] -> ADP [cytosol] + Glycylphenylalanine [cytosol] + proton [cytosol] + hydrogenphosphate [cytosol] | several | - | (UEY_RS11635 or UEY_RS11655) or (UEY_RS11625 or UEY_RS11665) or (UEY_RS11650 or UEY_RS11630) or UEY_RS05760 or (UEY_RS11640 or UEY_RS11645 or UEY_RS08060) | -